One subsystem of Path2Models BMID000000142667, a genome-scale metabolic model of Belliella baltica (strain DSM 15883 / CIP 108006 / LMG 21964 / BA134): 3 reactions and 1 gene.
The model assigns no subsystems; reactions are grouped by the KEGG pathway of their KEGG reaction, so a group may be only a fragment of its pathway. Arrows are two-way because the pipeline did not curate directions.

1. R07896, EC 1.3.3.6
   FADH2 + OPC4-trans-2-enoyl-CoA <=> OPC4-CoA + FAD  (intracellular)
   Genes: Belba_3185
   KEGG R07896

2. R07892, EC 1.3.3.6
   FADH2 + OPC6-trans-2-enoyl-CoA <=> OPC6-CoA + FAD  (intracellular)
   Genes: Belba_3185
   KEGG R07892

3. R07888, EC 1.3.3.6
   FADH2 + OPC8-trans-2-enoyl-CoA <=> OPC8-CoA + FAD  (intracellular)
   Genes: Belba_3185
   KEGG R07888

Subsystem: alpha-Linolenic acid metabolism